One subsystem of AGORA2 Escherichia coli UMNF18, a genome-scale metabolic model of Escherichia coli UMNF18, version 2.01: 11 reactions and 15 genes.

1. glutamate racemase, EC 5.1.1.3
   D-Glutamate ⇌ L-glutamate  (cytosol)
   Genes: 1050617.5.4817.peg

2. 4-aminobutyrate transaminase, EC 2.6.1.19
   4-Aminobutanoate + 2-Oxoglutarate ⇌ L-glutamate + Succinic semialdehyde  (cytosol)
   Genes: UMNF18_RS10735 or UMNF18_RS18295

3. L-Alanine Transaminase, EC 2.6.1.2
   2-Oxoglutarate + L-alanine ⇌ L-glutamate + Pyruvate  (cytosol)
   Genes: 1050617.5.2877.peg

4. Glutamine Synthetase, EC 6.3.1.2
   ATP + L-glutamate + Ammonium → ADP + L-glutamine + H+ + phosphate  (cytosol)
   Genes: 1050617.5.4712_18.peg

5. glutaminase, EC 1.4.1.13, 1.4.7.1, 3.5.1.2, 3.5.1.38, 4.3.3.6, 6.3.4.2, 6.3.5.2, 6.3.5.4, 6.3.5.5
   L-glutamine + H2O → L-glutamate + Ammonium  (cytosol)
   Genes: 1050617.5.1965.peg or 1050617.5.459.peg

6. Glutamate Decarboxylase, EC 4.1.1.15
   L-glutamate + H+ → 4-Aminobutanoate + CO2  (cytosol)
   Genes: UMNF18_RS06355

7. glutamate dehydrogenase (NADP), EC 1.4.1.4
   L-glutamate + H2O + NADP+ ⇌ 2-Oxoglutarate + H+ + NADPH + Ammonium  (cytosol)
   Genes: 1050617.5.2188_8.peg

8. L-Glutamate:NADP+ oxidoreductase (transaminating), EC 1.4.1.13
   2 L-glutamate + NADP+ ⇌ 2-Oxoglutarate + L-glutamine + H+ + NADPH  (cytosol)
   Genes: UMNF18_RS07795 and (UMNF18_RS10900 or UMNF18_RS07790)

9. glutamate synthase (NADH2), EC 1.4.1.13
   2-Oxoglutarate + L-glutamine + H+ + NADH → 2 L-glutamate + NAD+  (cytosol)
   Genes: 1050617.5.4045_1.peg or 1050617.5.4046_2.peg

10. 1-pyrroline-5-carboxylate dehydrogenase, EC 1.5.1.12
   1-Pyrroline-5-carboxylate + 2 H2O + NAD+ → L-glutamate + H+ + NADH  (cytosol)
   Genes: UMNF18_RS20525

11. 1-pyrroline-5-carboxylate dehydrogenase, EC 1.5.1.12
   L-Glutamate 5-semialdehyde + H2O + NAD+ → L-glutamate + 2 H+ + NADH  (cytosol)
   Genes: UMNF18_RS20525

Subsystem: Glutamate metabolism